Path2Models BMID000000141082: Fatty acid biosynthesis
Organism: Melissococcus plutonius (strain ATCC 35311 / CIP 104052 / LMG 20360 / NCIMB 702443)
47 reactions and 14 genes.
The model assigns no subsystems; reactions are grouped by the KEGG pathway of their KEGG reaction, so a group may be only a fragment of its pathway. Arrows are two-way because the pipeline did not curate directions.

1. R07765 (MNXR1839_i), EC 1.3.1.93
   H(+) + NADH(2-) + (2E)-Octadecenoyl-[acp] <=> Octadecanoyl-[acyl-carrier protein] + NAD(+)  (intracellular)
   Genes: MPTP_0109

2. R08163 (MNXR36491_i), EC 3.1.2.14
   stearate + holo-[acyl-carrier protein] <=> Octadecanoyl-[acyl-carrier protein] + H2O  (intracellular)
   Genes: MPTP_1782

3. Hexadecanoyl-[acyl-carrier protein]:malonyl-CoA C-acyltransferase(decarboxylating, oxoacyl- and enoyl-reducing) (MNXR1835_i), EC 1.3.1.9, 2.3.1.86
   H(+) + NADH(2-) + trans-Hexadec-2-enoyl-[acp] <=> NAD(+) + palmitoyl-[acyl-carrier protein]  (intracellular)
   Genes: MPTP_0109

4. R07762 (MNXR36453_i), EC 2.3.1.179, 2.3.1.199, 2.3.1.41
   CO(2) + 3-Oxostearoyl-[acp] + holo-[acyl-carrier protein] <=> carboxyacetyl-[acyl-carrier protein] + palmitoyl-[acyl-carrier protein]  (intracellular)
   Genes: MPTP_0110 or MPTP_0573

5. Oleoyl-[acyl-carrier protein] hydrolase (MNXR26748_i), EC 2.3.1.85, 3.1.2.14
   H2O + palmitoyl-[acyl-carrier protein] <=> H(+) + palmitate + holo-[acyl-carrier protein]  (intracellular)
   Genes: MPTP_1782

6. Oleoyl-[acyl-carrier-protein] hydrolase (MNXR35767_i), EC 3.1.2.14
   oleate + holo-[acyl-carrier protein] <=> Oleoyl-[acyl-carrier protein] + H2O  (intracellular)
   Genes: MPTP_1782

7. Dodecanoyl-[acyl-carrier-protein] hydrolase (MNXR36855_i), EC 3.1.2.14, 3.1.2.21
   H2O + a dodecanoyl-[acp] <=> H(+) + laurate + holo-[acyl-carrier protein]  (intracellular)
   Genes: MPTP_1782

8. R08159 (MNXR26747_i), EC 3.1.2.14
   H2O + myristoyl-[acyl-carrier protein] <=> H(+) + myristate + holo-[acyl-carrier protein]  (intracellular)
   Genes: MPTP_1782

9. acetyl-CoA:[acyl-carrier-protein] S-acetyltransferase (MNXR35617_i), EC 2.3.1.179, 2.3.1.180, 2.3.1.38, 2.3.1.41, 2.3.1.85, 2.3.1.86
   CoA + acetyl-[acyl-carrier protein] <=> acetyl-CoA(4-) + holo-[acyl-carrier protein]  (intracellular)
   Genes: MPTP_0569

10. Acyl-[acyl-carrier-protein]:malonyl-[acyl-carrier-protein] C-acyltransferase (decarboxylating) (MNXR36022_i), EC 2.3.1.179, 2.3.1.180, 2.3.1.41, 2.3.1.85, 2.3.1.86
   acetyl-[acyl-carrier protein] + carboxyacetyl-[acyl-carrier protein] <=> acetoacetyl-[acyl-carrier protein] + CO(2) + holo-[acyl-carrier protein]  (intracellular)
   Genes: MPTP_0569 or MPTP_0110 or MPTP_0573

11. Tetradecanoyl-[acyl-carrier protein]:malonyl-[acyl-carrier-protein] C-acyltransferase (decarboxylating) (MNXR36129_i), EC 2.3.1.179, 2.3.1.180, 2.3.1.41, 2.3.1.85, 2.3.1.86
   CO(2) + 3-oxopalmitoyl-[acyl-carrier protein] + holo-[acyl-carrier protein] <=> carboxyacetyl-[acyl-carrier protein] + myristoyl-[acyl-carrier protein]  (intracellular)
   Genes: MPTP_0110 or MPTP_0573

12. dodecanoyl-[acyl-carrier-protein]:malonyl-[acyl-carrier-protein] C-acyltransferase (decarboxylating) (MNXR54913_i), EC 2.3.1.179, 2.3.1.180, 2.3.1.41, 2.3.1.85, 2.3.1.86
   CO(2) + 3-Oxotetradecanoyl-[acp] + holo-[acyl-carrier protein] <=> carboxyacetyl-[acyl-carrier protein] + a dodecanoyl-[acp]  (intracellular)
   Genes: MPTP_0110 or MPTP_0573

13. Dodecanoyl-[acyl-carrier protein]:malonyl-CoA C-acyltransferase(decarboxylating, oxoacyl- and enoyl-reducing) (MNXR55308_i), EC 1.3.1.9, 2.3.1.86
   H(+) + NADH(2-) + trans-Dodec-2-enoyl-[acp] <=> a dodecanoyl-[acp] + NAD(+)  (intracellular)
   Genes: MPTP_0109

14. Dodecanoyl-[acyl-carrier protein]: malonyl-CoA C-acyltransferase(decarboxylating, oxoacyl- and enoyl-reducing and thioester-hydrolysing) (MNXR55309_i), EC 1.3.1.10, 2.3.1.85
   H(+) + trans-Dodec-2-enoyl-[acp] + NADPH <=> NADP(+) + a dodecanoyl-[acp]  (intracellular)
   Genes: MPTP_0109

15. R07763 (MNXR192_i), EC 1.1.1.100
   H(+) + 3-Oxostearoyl-[acp] + NADPH <=> 3-Hydroxyoctadecanoyl-[acp] + NADP(+)  (intracellular)
   Genes: MPTP_0572 or MPTP_0911

16. R07764 (MNXR148_i), EC 4.2.1.134
   H2O + (2E)-Octadecenoyl-[acp] <=> 3-Hydroxyoctadecanoyl-[acp]  (intracellular)
   Genes: MPTP_0111 or MPTP_0575

17. (3R)-3-Hydroxypalmitoyl-[acyl-carrier-protein]:NADP+ oxidoreductase (MNXR190_i), EC 1.1.1.100, 2.3.1.85, 2.3.1.86
   H(+) + 3-oxopalmitoyl-[acyl-carrier protein] + NADPH <=> (3R)-3-Hydroxypalmitoyl-[acyl-carrier protein] + NADP(+)  (intracellular)
   Genes: MPTP_0572 or MPTP_0911

18. (3R)-3-Hydroxypalmitoyl-[acyl-carrier-protein] hydro-lyase (MNXR146_i), EC 2.3.1.85, 2.3.1.86, 4.2.1.59, 4.2.1.61
   H2O + trans-Hexadec-2-enoyl-[acp] <=> (3R)-3-Hydroxypalmitoyl-[acyl-carrier protein]  (intracellular)
   Genes: MPTP_0111 or MPTP_0575

19. (3R)-3-Hydroxytetradecanoyl-[acyl-carrier-protein]:NADP+ oxidoreductase (MNXR188_i), EC 1.1.1.100, 2.3.1.85, 2.3.1.86
   H(+) + 3-Oxotetradecanoyl-[acp] + NADPH <=> (3R)-3-Hydroxytetradecanoyl-[acyl-carrier protein] + NADP(+)  (intracellular)
   Genes: MPTP_0572 or MPTP_0911

20. (3R)-3-Hydroxypalmitoyl-[acyl-carrier-protein] hydro-lyase (MNXR144_i), EC 2.3.1.85, 2.3.1.86, 4.2.1.59, 4.2.1.61
   H2O + trans-Tetradec-2-enoyl-[acp] <=> (3R)-3-Hydroxytetradecanoyl-[acyl-carrier protein]  (intracellular)
   Genes: MPTP_0111 or MPTP_0575

21. (3R)-3-Hydroxydodecanoyl-[acyl-carrier-protein]:NADP+ oxidoreductase (MNXR186_i), EC 1.1.1.100, 2.3.1.85, 2.3.1.86
   H(+) + 3-Oxododecanoyl-[acp] + NADPH <=> (R)-3-Hydroxydodecanoyl-[acp] + NADP(+)  (intracellular)
   Genes: MPTP_0572 or MPTP_0911

22. (3R)-3-Hydroxybutanoyl-[acyl-carrier-protein] hydro-lyase (MNXR142_i), EC 2.3.1.85, 2.3.1.86, 4.2.1.58, 4.2.1.59, 4.2.1.60, 4.2.1.61
   H2O + trans-Dodec-2-enoyl-[acp] <=> (R)-3-Hydroxydodecanoyl-[acp]  (intracellular)
   Genes: MPTP_0111 or MPTP_0575

23. (3R)-3-Hydroxydecanoyl-[acyl-carrier-protein]:NADP+ oxidoreductase (MNXR185_i), EC 1.1.1.100, 2.3.1.85, 2.3.1.86
   H(+) + 3-Oxodecanoyl-[acp] + NADPH <=> (3R)-3-Hydroxydecanoyl-[acyl-carrier protein] + NADP(+)  (intracellular)
   Genes: MPTP_0572 or MPTP_0911

24. (3R)-3-Hydroxybutanoyl-[acyl-carrier-protein] hydro-lyase (MNXR141_i), EC 2.3.1.85, 2.3.1.86, 4.2.1.58, 4.2.1.59, 4.2.1.60, 4.2.1.61
   H2O + trans-Dec-2-enoyl-[acp] <=> (3R)-3-Hydroxydecanoyl-[acyl-carrier protein]  (intracellular)
   Genes: MPTP_0111 or MPTP_0575

25. (3R)-3-Hydroxyoctanoyl-[acyl-carrier-protein]:NADP+ oxidoreductase (MNXR196_i), EC 1.1.1.100, 2.3.1.85, 2.3.1.86
   H(+) + 3-Oxooctanoyl-[acp] + NADPH <=> (3R)-3-Hydroxyoctanoyl-[acyl-carrier protein] + NADP(+)  (intracellular)
   Genes: MPTP_0572 or MPTP_0911

26. (3R)-3-Hydroxybutanoyl-[acyl-carrier-protein] hydro-lyase (MNXR152_i), EC 2.3.1.85, 2.3.1.86, 4.2.1.58, 4.2.1.59, 4.2.1.61
   H2O + trans-Oct-2-enoyl-[acp] <=> (3R)-3-Hydroxyoctanoyl-[acyl-carrier protein]  (intracellular)
   Genes: MPTP_0111 or MPTP_0575

27. (3R)-3-Hydroxyhexanoyl-[acyl-carrier-protein]:NADP+ oxidoreductase (MNXR195_i), EC 1.1.1.100, 2.3.1.85, 2.3.1.86
   H(+) + 3-Oxohexanoyl-[acp] + NADPH <=> (R)-3-Hydroxyhexanoyl-[acp] + NADP(+)  (intracellular)
   Genes: MPTP_0572 or MPTP_0911

28. (3R)-3-Hydroxybutanoyl-[acyl-carrier-protein] hydro-lyase (MNXR151_i), EC 2.3.1.85, 2.3.1.86, 4.2.1.58, 4.2.1.59
   H2O + trans-Hex-2-enoyl-[acp] <=> (R)-3-Hydroxyhexanoyl-[acp]  (intracellular)
   Genes: MPTP_0111 or MPTP_0575

29. (3R)-3-Hydroxybutanoyl-[acyl-carrier protein]:NADP+ oxidoreductase (MNXR15709_i), EC 1.1.1.100, 2.3.1.85, 2.3.1.86
   H(+) + acetoacetyl-[acyl-carrier protein] + NADPH <=> NADP(+) + (3R)-3-Hydroxybutanoyl-[acyl-carrier protein]  (intracellular)
   Genes: MPTP_0572 or MPTP_0911

30. (3R)-3-Hydroxybutanoyl-[acyl-carrier-protein] hydro-lyase (MNXR7646_i), EC 4.2.1.58, 4.2.1.59
   H2O + But-2-enoyl-[acyl-carrier protein] <=> (3R)-3-Hydroxybutanoyl-[acyl-carrier protein]  (intracellular)
   Genes: MPTP_0111 or MPTP_0575

31. Hexadecanoyl-[acyl-carrier protein:malonyl-CoA C-acyltransferase(decarboxylating, oxoacyl- and enoyl-reducing and thioester-hydrolysing) (MNXR1836_i), EC 1.3.1.10, 2.3.1.85
   H(+) + trans-Hexadec-2-enoyl-[acp] + NADPH <=> NADP(+) + palmitoyl-[acyl-carrier protein]  (intracellular)
   Genes: MPTP_0109

32. Tetradecanoyl-[acyl-carrier protein]:malonyl-CoA C-acyltransferase(decarboxylating, oxoacyl- and enoyl-reducing and thioester-hydrolysing) (MNXR1832_i), EC 1.3.1.10, 2.3.1.85
   H(+) + trans-Tetradec-2-enoyl-[acp] + NADPH <=> NADP(+) + myristoyl-[acyl-carrier protein]  (intracellular)
   Genes: MPTP_0109

33. Tetradecanoyl-[acyl-carrier protein]:malonyl-CoA C-acyltransferase(decarboxylating, oxoacyl- and enoyl-reducing) (MNXR1831_i), EC 1.3.1.9, 2.3.1.86
   H(+) + NADH(2-) + trans-Tetradec-2-enoyl-[acp] <=> myristoyl-[acyl-carrier protein] + NAD(+)  (intracellular)
   Genes: MPTP_0109

34. Decanoyl-[acyl-carrier protein]:malonyl-CoA C-acyltransferase(decarboxylating, oxoacyl- and enoyl-reducing) (MNXR1825_i), EC 1.3.1.9, 2.3.1.86
   H(+) + NADH(2-) + trans-Dec-2-enoyl-[acp] <=> decanoyl-[acyl-carrier protein] + NAD(+)  (intracellular)
   Genes: MPTP_0109

35. Decanoyl-[acyl-carrier protein]:malonyl-[acyl-carrier-protein] C-acyltransferase (decarboxylating) (MNXR36128_i), EC 2.3.1.179, 2.3.1.180, 2.3.1.41, 2.3.1.85, 2.3.1.86
   CO(2) + 3-Oxododecanoyl-[acp] + holo-[acyl-carrier protein] <=> decanoyl-[acyl-carrier protein] + carboxyacetyl-[acyl-carrier protein]  (intracellular)
   Genes: MPTP_0110 or MPTP_0573

36. Decanoyl-[acyl-carrier protein]:malonyl-CoA C-acyltransferase(decarboxylating, oxoacyl- and enoyl-reducing and thioester-hydrolysing) (MNXR1826_i), EC 1.3.1.10, 2.3.1.85
   H(+) + trans-Dec-2-enoyl-[acp] + NADPH <=> decanoyl-[acyl-carrier protein] + NADP(+)  (intracellular)
   Genes: MPTP_0109

37. Octanoyl-[acyl-carrier protein]:malonyl-CoA C-acyltransferase(decarboxylating, oxoacyl- and enoyl-reducing and thioester-hydrolysing) (MNXR1848_i), EC 1.3.1.10, 2.3.1.85
   H(+) + trans-Oct-2-enoyl-[acp] + NADPH <=> NADP(+) + octanoyl-[acyl-carrier protein]  (intracellular)
   Genes: MPTP_0109

38. Hexanoyl-[acyl-carrier protein]:oxoacyl- and enoyl-reducing and thioester-hydrolysing) (MNXR1846_i), EC 1.3.1.10, 2.3.1.85
   H(+) + trans-Hex-2-enoyl-[acp] + NADPH <=> Hexanoyl-[acp] + NADP(+)  (intracellular)
   Genes: MPTP_0109

39. hexanoyl-[acyl-carrier protein]:malonyl-[acyl-carrier-protein] C-acyltransferase (decarboxylating) (MNXR36126_i), EC 2.3.1.179, 2.3.1.180, 2.3.1.41, 2.3.1.85, 2.3.1.86
   CO(2) + 3-Oxooctanoyl-[acp] + holo-[acyl-carrier protein] <=> carboxyacetyl-[acyl-carrier protein] + Hexanoyl-[acp]  (intracellular)
   Genes: MPTP_0110 or MPTP_0573

40. Hexanoyl-[acyl-carrier protein]:malonyl-CoA C-acyltransferase(decarboxylating, oxoacyl- and enoyl-reducing) (MNXR1845_i), EC 1.3.1.9, 2.3.1.86
   H(+) + NADH(2-) + trans-Hex-2-enoyl-[acp] <=> Hexanoyl-[acp] + NAD(+)  (intracellular)
   Genes: MPTP_0109

41. Octanoyl-[acyl-carrier protein]:malonyl-CoA C-acyltransferase(decarboxylating, oxoacyl- and enoyl-reducing) (MNXR1847_i), EC 1.3.1.9, 2.3.1.86
   H(+) + NADH(2-) + trans-Oct-2-enoyl-[acp] <=> NAD(+) + octanoyl-[acyl-carrier protein]  (intracellular)
   Genes: MPTP_0109

42. Butyryl-[acyl-carrier protein]:malonyl-CoA C-acyltransferase(decarboxylating, oxoacyl- and enoyl-reducing) (MNXR1843_i), EC 1.3.1.9, 2.3.1.86
   H(+) + NADH(2-) + But-2-enoyl-[acyl-carrier protein] <=> Butyryl-[acp] + NAD(+)  (intracellular)
   Genes: MPTP_0109

43. butyryl-[acyl-carrier protein]:malonyl-[acyl-carrier-protein] C-acyltransferase (decarboxylating) (MNXR36125_i), EC 2.3.1.179, 2.3.1.180, 2.3.1.41, 2.3.1.85, 2.3.1.86
   CO(2) + 3-Oxohexanoyl-[acp] + holo-[acyl-carrier protein] <=> carboxyacetyl-[acyl-carrier protein] + Butyryl-[acp]  (intracellular)
   Genes: MPTP_0110 or MPTP_0573

44. Butyryl-[acyl-carrier protein]:malonyl-CoA C-acyltransferase(decarboxylating, oxoacyl- and enoyl-reducing and thioester-hydrolysing) (MNXR1844_i), EC 1.3.1.10
   H(+) + But-2-enoyl-[acyl-carrier protein] + NADPH <=> Butyryl-[acp] + NADP(+)  (intracellular)
   Genes: MPTP_0109

45. Octanoyl-[acyl-carrier protein]:malonyl-[acyl-carrier-protein] C-acyltransferase (decarboxylating) (MNXR36127_i), EC 2.3.1.179, 2.3.1.180, 2.3.1.41, 2.3.1.85, 2.3.1.86
   CO(2) + 3-Oxodecanoyl-[acp] + holo-[acyl-carrier protein] <=> carboxyacetyl-[acyl-carrier protein] + octanoyl-[acyl-carrier protein]  (intracellular)
   Genes: MPTP_0110 or MPTP_0573

46. Malonyl-CoA:[acyl-carrier-protein] S-malonyltransferase (MNXR35619_i), EC 2.3.1.0, 2.3.1.39, 2.3.1.85, 2.3.1.86
   CoA + carboxyacetyl-[acyl-carrier protein] <=> malonyl-CoA(5-) + holo-[acyl-carrier protein]  (intracellular)
   Genes: MPTP_0571

47. Acetyl-CoA:carbon-dioxide ligase (ADP-forming) (MNXR358_i), EC 6.4.1.2
   H(+) + malonyl-CoA(5-) + ADP + phosphate <=> acetyl-CoA(4-) + ATP + bicarbonate  (intracellular)
   Genes: MPTP_0574 or MPTP_0576 or MPTP_0577 or MPTP_0578

Genes: MPTP_0109, MPTP_0111, MPTP_0575, MPTP_0110, MPTP_0573, MPTP_0572, MPTP_0911, MPTP_1782, MPTP_0569, MPTP_0571, MPTP_0574, MPTP_0576, MPTP_0577, MPTP_0578